Tropane, piperidine and pyridine alkaloid biosynthesis in Geobacillus sp. (strain C56-T3)
Subsystem of Path2Models BMID000000141123, a genome-scale metabolic model of Geobacillus sp. (strain C56-T3). It holds 5 reactions and 4 genes.
The model assigns no subsystems; reactions are grouped by the KEGG pathway of their KEGG reaction, so a group may be only a fragment of its pathway. Arrows are two-way because the pipeline did not curate directions.

1. L-lysine carboxy-lyase (cadaverine-forming), EC 4.1.1.18
   H(+) + L-lysinium(1+) ⇌ CO(2) + cadaverine  (intracellular)
   Genes: GC56T3_2508

2. L-Phenylalanine:2-oxoglutarate aminotransferase, EC 2.6.1.1, 2.6.1.24, 2.6.1.42, 2.6.1.5, 2.6.1.57, 2.6.1.58, 2.6.1.60, 2.6.1.7, 2.6.1.9
   2-oxoglutarate + L-phenylalanine ⇌ keto-phenylpyruvate + L-glutamate  (intracellular)
   Genes: GC56T3_1304 or GC56T3_1329

3. L-phenylalanine:pyruvate aminotransferase, EC 2.6.1.58
   pyruvate + L-phenylalanine ⇌ keto-phenylpyruvate + L-alanine zwitterion  (intracellular)
   Genes: GC56T3_1304 or GC56T3_1329

4. (S)-2-Amino-6-oxohexanoate hydro-lyase (spontaneous), EC 1.4.1.18
   H(+) + H2O + L-1-piperideine-6-carboxylate ⇌ allysine zwitterion  (intracellular)

5. L-Lysine:NAD+ 6-oxidoreductase (deaminating), EC 1.4.1.18
   H2O + L-lysinium(1+) + NAD(+) ⇌ H(+) + NADH(2-) + NH4(+) + allysine zwitterion  (intracellular)
   Genes: MetaCyc_GI2V_478_MONOMER

Genes: GC56T3_2508, GC56T3_1304, GC56T3_1329, MetaCyc_GI2V_478_MONOMER